pputida_growth_product_cost (HamedRst/GEM-engine): Glycolysis / Gluconeogenesis
Organism: Pseudomonas putida KT2440
14 reactions and 20 genes.
The model file names no subsystems; reactions are grouped by the subsystem or pathway that their identifiers have in BiGG, VMH, KEGG or MetaCyc, so a group may be only a fragment of its pathway.

1. enolase (ENO), EC 4.2.1.11
   2-phosphonato-D-glycerate(3-) ⇌ water + phosphonatoenolpyruvate  (cytosol)
   Genes: eno [PP_1612]
   Rhea 10164

2. pyruvate kinase (PYK), EC 2.7.1.40
   ADP(3-) + hydron + phosphonatoenolpyruvate → ATP(4-) + pyruvate  (cytosol)
   Genes: pyk [PP_4301] or pykA [PP_1362]
   Rhea 18157

3. glucose-1-phosphate adenylyltransferase (GLGC), EC 2.7.7.27
   ATP(4-) + D-glucopyranose 1-phosphate(2-) + hydron → ADP alpha-D-glucoside(2-) + diphosphate(3-)  (cytosol)

4. hexokinase (D-glucose:ATP) (HEX1), EC 2.7.1.1
   ATP(4-) + D-glucopyranose → ADP(3-) + D-glucopyranose 6-phosphate(2-) + hydron  (cytosol)
   Genes: glk [PP_1011]
   Rhea 17825

5. phosphoglycerate kinase (PGK), EC 2.7.2.3
   3-phosphonato-D-glycerate(3-) + ATP(4-) ⇌ 3-phosphonato-D-glyceroyl phosphate(4-) + ADP(3-)  (cytosol)
   Genes: pgk [PP_4963]
   Rhea 14801

6. glyceraldehyde-3-phosphate dehydrogenase (GAPD), EC 1.2.1.12
   glyceraldehyde 3-phosphate(2-) + NAD(1-) + hydrogenphosphate ⇌ 3-phosphonato-D-glyceroyl phosphate(4-) + hydron + NADH(2-)  (cytosol)
   Genes: gapA [PP_1009] or gapB [PP_2149]

7. glyceraldehyde-3-phosphate dehydrogenase (NAD(P)+) (phosphorylating) (GAPDi_nadp), EC 1.2.1.13, 1.2.1.59
   glyceraldehyde 3-phosphate(2-) + NADP(3-) + hydrogenphosphate ⇌ 3-phosphonato-D-glyceroyl phosphate(4-) + hydron + NADPH(4-)  (cytosol)
   Genes: PP_0665 or PP_3443

8. glucose-6-phosphate isomerase (PGI), EC 5.3.1.9
   D-glucopyranose 6-phosphate(2-) ⇌ beta-D-fructofuranose 6-phosphate(2-)  (cytosol)
   Genes: pgi-I [PP_1808] or pgi-II [PP_4701]

9. phosphoenolpyruvate synthase (PPS), EC 2.7.9.2
   ATP(4-) + water + pyruvate → adenosine 5'-monophosphate(2-) + 2 hydron + phosphonatoenolpyruvate + hydrogenphosphate  (cytosol)
   Genes: ppsA [PP_2082]
   Rhea 11364

10. pyruvate dehydrogenase (PDH), EC 1.2.1, 1.2.1.51, 1.2.4.1
   coenzyme A(4-) + NAD(1-) + pyruvate → acetyl-CoA(4-) + carbon dioxide + NADH(2-)  (cytosol)
   Genes: (aceE [PP_0339] and aceF [PP_0338] and lpdG [PP_4187]) or (aceE [PP_0339] and aceF [PP_0338] and lpd [PP_5366])
   Rhea 28042

11. fructose-bisphosphate aldolase (FBA), EC 4.1.2.13
   beta-D-fructofuranose 1,6-bisphosphate(4-) ⇌ glycerone phosphate(2-) + glyceraldehyde 3-phosphate(2-)  (cytosol)
   Genes: fba [PP_4960]

12. triose-phosphate isomerase (TPI), EC 5.3.1.1
   glycerone phosphate(2-) ⇌ glyceraldehyde 3-phosphate(2-)  (cytosol)
   Genes: tpiA [PP_4715]

13. fructose-bisphosphatase (FBP), EC 3.1.3.11
   beta-D-fructofuranose 1,6-bisphosphate(4-) + water → beta-D-fructofuranose 6-phosphate(2-) + hydrogenphosphate  (cytosol)
   Genes: fbp [PP_5040]
   Rhea 11064

14. phosphoglycerate mutase (PGM), EC 5.4.2.1
   2-phosphonato-D-glycerate(3-) ⇌ 3-phosphonato-D-glycerate(3-)  (cytosol)
   Genes: gpmI [PP_5056]
   Rhea 15901